Lactococcus_lactis_subsp._cremoris_MG1363_GCF_000009425.1 (wupeng1998/PEAR): Carbohydrate Metabolism
Organism: Lactococcus cremoris subsp. cremoris MG1363
7 reactions and 8 genes.
The model file names no subsystems; reactions are grouped by the subsystem or pathway that their identifiers have in BiGG, VMH, KEGG or MetaCyc, so a group may be only a fragment of its pathway.

reaction | equation | compartment | EC | gene rule | PMID
Acetolactate decarboxylase | (S)-2-Acetolactate + H+ => R Acetoin + CO2 | cytosol | 4.1.1.5 | WP_011835154.1 or WP_011835316.1 | -
DTDP 4 dehydrorhamnose reductase | DTDP 6 deoxy L mannose + NADP+ <=> DTDP-4-dehydro-6-deoxy-L-mannose + H+ + NADPH | cytosol | - | WP_011834293.1 | -
Arbutin 6-phosphate glucohydrolase | Arbutin 6-phosphate + H2O => Beta D glucose 6 phosphate + Hydroquinone | cytosol | - | WP_011835307.1 | -
Protein-Npai-phosphohistidine sugar Npai-phosphotransferase | H+ + Maltose + Protein N(pi)-phospho-L-histidine => Maltose 6'-phosphate + A [protein]-L-histidine | cytosol | - | WP_011835284.1 | -
Undecaprenol kinase (reversible) | ATP + Undecaprenol => ADP + H+ + Undecaprenyl phosphate | cytosol | - | WP_011836105.1 | -
ATP D-glucose 6-phosphotransferase | ATP + Beta-D-Glucose => ADP + Beta D glucose 6 phosphate | cytosol | - | WP_011835974.1 | -
Rxn07486 | H+ + L-xylo-hex-3-ulonolactone + Protein N(pi)-phospho-L-histidine => L-ascorbate-6-phosphate + A [protein]-L-histidine | cytosol | - | WP_011834827.1 | -

Genes: WP_011835154.1, WP_011835316.1, WP_011834293.1, WP_011835307.1, WP_011835284.1, WP_011836105.1, WP_011835974.1, WP_011834827.1